Cardiolipin Biosynthesis CL(14:0/16:0/18:0/20:0) (SMP0008153, PW009011)

Organism: Saccharomyces cerevisiae
Category: Metabolic

Description:
The biosynthesis of cardiolipin (CL) begins in the endoplasmic reticulum. Glycerone phosphate interacts with an NADPH resulting in the release of NADP and glycerol 3-phosphate. Glycerol 3-phosphate reacts with glycerol-3-phosphate O-acyltransferase resulting in the release of 1-acyl-sn-glycerol 3-phosphate (lysophosphatidic acid or LysoPA). The resulting compound reacts with an acyl-CoA via lysophosphatidate acyltransferase, resulting in the release of a phosphatidic acid (PA or 1,2-diacyl-sn-glycerol 3-phosphate). Phosphatidic acid is transported to the mitochondrial outer membrane. Once in, it gets transported into the mitochondrial inner membrane. The phosphatidic acid reacts with cytidine triphosphate through a phosphatidate cytidyltransferase resulting in the release of a CDP-diacylglycerol (CDP-DG). The resulting compound reacts with a glycerol 3-phosphate through a CDP-diacylglycerol-glycerol-3-phosphate 3-phosphatidyltransferase resulting in the release of cytidine monophosphate and phosphatidylglycerophosphate (PGP). PGP reacts with phosphatidylglycerophosphatase GEP4 resulting in the release of phosphatidylglycerol (PG). PG reacts with a CDP-DG through a cardiolipin synthase resulting in the release of CL and cytidine monophosphate. Cardiolipin remodelling begins with the removal of an acyl chain to form 1-monolysocardiolipin (1-MLCL) via the lipase Cld1p. This is followed by the enzyme Taz1p transferring an acyl chain from a phospholipid (e.g. phosphatidylcholine) to reform cardiolipin.

Reactions and transport:
1. Hydrogen Ion + Glycerone phosphate + NADPH => NADP + Glycerol 3-phosphate
2. (2E)-Hexadecenoyl-CoA + Glycerol 3-phosphate => Coenzyme A + 1-palmitoylglycerol 3-phosphate; enzyme: Glycerol-3-phosphate O-acyltransferase (GPT2, SCT1)
3. Palmityl-CoA + 1-palmitoylglycerol 3-phosphate => Coenzyme A + PA(14:0/16:0); enzyme: oleoyl-CoA: lysophosphatidate acyltransferase (LOA1, ALE1, TGL4, SLC1, TGL5)
4. Transport: PA(14:0/16:0) [Mitochondrial Outer Membrane] => PA(14:0/16:0) [Inner Membrane]; transporter: Ups1/Mdm35p heterodimer (UPS1, MDM35)
5. Transport: PA(14:0/16:0) [Endoplasmic Reticulum] => PA(14:0/16:0) [Mitochondrial Outer Membrane]; transporter: ERMES COMPLEX (MMM1, MDM12, MDM10, MDM34)
6. Cytidine triphosphate + Hydrogen Ion + PA(14:0/16:0) => CDP-DG(14:0/16:0) + Pyrophosphate; enzyme: Phosphatidate cytidylyltransferase (CDS1, TAM41); EC 2.7.7.41
7. CDP-DG(14:0/16:0) + Glycerol 3-phosphate => PGP(14:0/16:0) + Cytidine monophosphate + Hydrogen Ion; enzyme: CDP-diacylglycerol--glycerol-3-phosphate 3-phosphatidyltransferase (PGS1); EC 2.7.8.5
8. PGP(14:0/16:0) + Water => PG(14:0/16:0) + Phosphate; enzyme: Phosphatidylglycerophosphatase GEP4, mitochondrial (GEP4); EC 3.1.3.27
9. CDP-DG(18:0/20:0) + PG(14:0/16:0) => Cytidine monophosphate + Hydrogen Ion + CL(14:0/16:0/18:0/20:0); enzyme: Cardiolipin synthase (CMP-forming) (CRD1); EC 2.7.8.41
10. CL(14:0/16:0/18:0/20:0) => CL(14:0/16:0/18:0/20:0) (the change is not specified)
11. CL(14:0/16:0/18:0/20:0) => 1-MLCL(0:0/16:0/18:0/20:0); enzyme: lipase Cldp1 (CENPK1137D_3078)
12. 1-MLCL(0:0/16:0/18:0/20:0) => 2-MLCL(16:0/18:0/20:0/0:0)
13. 2-MLCL(16:0/18:0/20:0/0:0) => 2-MLCL(16:0/18:0/20:0/0:0) (the change is not specified)
14. 2-MLCL(16:0/18:0/20:0/0:0) => CL(14:0/16:0/18:0/20:0); enzyme: transacylase Taz1p (CENPK1137D_1833)

Proteins:
Glycerol-3-phosphate O-acyltransferase 2 (GPT2, P36148); Glycerol-3-phosphate O-acyltransferase 1 (SCT1, P32784); acyl-CoA:lyso-phospholipid acyltransferase (ALE1, Q08548); Probable 1-acyl-sn-glycerol-3-phosphate acyltransferase (SLC1, P33333); Lipase 4 (TGL4, P36165); Lysophosphatidic acid:oleoyl-CoA acyltransferase 1 (LOA1, Q06508); Lipase 5 (TGL5, Q12043); CDP-diacylglycerol--glycerol-3-phosphate 3-phosphatidyltransferase (PGS1, P25578); Phosphatidate cytidylyltransferase, mitochondrial (TAM41, P53230); Phosphatidylglycerophosphatase GEP4, mitochondrial (GEP4, P38812); Protein UPS1, mitochondrial (UPS1, Q05776); Mitochondrial distribution and morphology protein 34 (MDM34, P53083); Phosphatidate cytidylyltransferase (CDS1, P38221); Mitochondrial distribution and morphology protein 35 (MDM35, O60200); Maintenance of mitochondrial morphology protein 1 (MMM1, P41800); Mitochondrial distribution and morphology protein 10 (MDM10, P18409); Mitochondrial distribution and morphology protein 12 (MDM12, Q92328); Cardiolipin synthase (CMP-forming) (CRD1, Q07560); lipase Cldp1 (CENPK1137D_3078, N1P9W4); transacylase Taz1p (CENPK1137D_1833, N1NWI7)

Metabolites:
(2E)-Hexadecenoyl-CoA; 1-MLCL(0:0/16:0/18:0/20:0); 1-palmitoylglycerol 3-phosphate; 2-MLCL(16:0/18:0/20:0/0:0); CDP-DG(14:0/16:0); CDP-DG(18:0/20:0); CL(14:0/16:0/18:0/20:0); Coenzyme A; Cytidine monophosphate; Cytidine triphosphate; Glycerol 3-phosphate; Glycerone phosphate; Hydrogen Ion; NADP; NADPH; PA(14:0/16:0); PG(14:0/16:0); PGP(14:0/16:0); Palmityl-CoA; Phosphate; Pyrophosphate; Water